streptomycin biosynthesis in an organism or community that the file does not name
Subsystem of filtered-Reactions.tbl (DriesClose/Validation-PaRMMoSaHN), a genome-scale metabolic model of an organism or community that the file does not name. It holds 5 reactions and 2 genes.

1. alpha-D-Glucose 1-phosphate 1,6-phosphomutase, EC 5.4.2.2, 2.7.5.1
   Glucose-1-phosphate <-> D-glucose-6-phosphate  (cytosol)
   Genes: KMAKEL_12635
   KEGG R08639; MetaNetX MNXR102548

2. D-Ribose 1,5-phosphomutase, EC 5.4.2.7, 2.7.5.6
   Ribose 1-phosphate <-> ribose-5-phosphate  (cytosol)
   Genes: KMAKEL_08225 or KMAKEL_12635
   MetaNetX MNXR106810

3. alpha-D-Hexose 1-phosphate 1,6-phosphomutase, EC 5.4.2.2, 2.7.5.1
   alpha-D-Hexose 1-phosphate <-> alpha-D-Hexose 6-phosphate  (cytosol)
   Genes: KMAKEL_12635
   KEGG R03319; MetaNetX MNXR108091

4. alpha-D-glucose 1,6-phosphomutase, EC 5.4.2.2, 2.7.5.1
   Glucose-1-phosphate <-> beta-D-Glucose 6-phosphate  (cytosol)
   Genes: KMAKEL_12635

5. D-Ribose 1,5-phosphomutase, EC 5.4.2.7, 2.7.5.6
   Ribose 1-phosphate <-> alpha-D-Ribose 5-phosphate  (cytosol)
   Genes: KMAKEL_08225 or KMAKEL_12635